automatically_merged_tiny (Porthmeus/MeMoMe): Nucleotide interconversion
Organism: Escherichia coli str. K-12 substr. MG1655
5 reactions and 5 genes.

1. Adenylate Kinase (model1_ADK1), EC 2.7.4.3
   AMP + ATP ⇌ 2 ADP  (cytosol)
   Genes: 511145.12.peg.494
   KEGG R00127

2. guanosine kinase (model1_GSNK), EC 2.7.1.73
   ATP + Guanosine → ADP + GMP + proton  (cytosol)
   Genes: 511145.12.peg.497

3. GMP Reductase (model1_GMPR), EC 1.7.1.7
   GMP + 2 proton + Nicotinamide adenine dinucleotide phosphate - reduced → IMP + Nicotinamide adenine dinucleotide phosphate + Ammonium  (cytosol)
   Genes: 511145.12.peg.107
   KEGG R01134

4. Adenylosuccinate Synthase (model1_ADSS), EC 6.3.4.4
   L-aspartate(1-) + GTP + IMP → N6-(1,2-Dicarboxyethyl)-AMP + GDP + 2 proton + hydrogenphosphate  (cytosol)
   Genes: 511145.12.peg.4308
   KEGG R01135

5. Nucleoside-Diphosphate Kinase (ATP:GDP) (model1_NDPK1), EC 2.7.4.6
   ATP + GDP ⇌ ADP + GTP  (cytosol)
   Genes: 511145.12.peg.2617
   KEGG R00330

Genes: 511145.12.peg.494, 511145.12.peg.4308, 511145.12.peg.107, 511145.12.peg.497, 511145.12.peg.2617